Chloroalkane and chloroalkene degradation - Neisseria meningitidis alpha710 (serogroup B)
KEGG pathway nmp00625
Organism: Neisseria meningitidis alpha710 (serogroup B) (Prokaryotes > Bacteria > Betaproteobacteria > Neisseria)
Projected from a reference pathway through KEGG orthologs, so not all of it need apply to this organism.
Class: Metabolism > Xenobiotics biodegradation and metabolism

[Reactions]
* trans-3-Chloro-2-propene-1-ol => trans-3-Chloroallyl aldehyde. trans-3-Chloro-2-propene-1-ol + NAD+ <=> trans-3-Chloroallyl aldehyde + NADH + H+ (R05233, EC 1.1.1.1). Catalysed by S-(hydroxymethyl)glutathione dehydrogenase / alcohol dehydrogenase: NMBB_1436; alcohol dehydrogenase, propanol-preferring: adhA (NMBB_0595).
* cis-3-Chloro-2-propene-1-ol => cis-3-Chloroallyl aldehyde. cis-3-Chloro-2-propene-1-ol + NAD+ <=> cis-3-Chloroallyl aldehyde + NADH + H+ (R05234, EC 1.1.1.1). Catalysed by S-(hydroxymethyl)glutathione dehydrogenase / alcohol dehydrogenase: NMBB_1436; alcohol dehydrogenase, propanol-preferring: adhA.
